One subsystem of EMBL GEMs Peptoniphilus timonensis JC401, a genome-scale metabolic model of Peptoniphilus timonensis JC401: 26 reactions and 17 genes.
The model file names no subsystems; reactions are grouped by the subsystem or pathway that their identifiers have in BiGG, VMH, KEGG or MetaCyc, so a group may be only a fragment of its pathway.

1. N-Acetylneuraminate lyase, EC 4.1.3.3
   N-Acetylneuraminate -> N-Acetyl-D-mannosamine + Pyruvate  (cytosol)
   Genes: WP_019138631.1

2. N-acetyl-D-mannosamine kinase, EC 2.7.1.60
   N-Acetyl-D-mannosamine + ATP -> N-Acetyl-D-mannosamine 6-phosphate + ADP + H+  (cytosol)
   Genes: WP_019138133.1

3. N-acetylmannosamine 6-phosphate epimerase, EC 5.1.3.9
   N-Acetyl-D-mannosamine 6-phosphate <-> N-Acetyl-D-glucosamine 6-phosphate  (cytosol)

4. N-acetylglucosamine-6-phosphate deacetylase, EC 3.5.1.25
   N-Acetyl-D-glucosamine 6-phosphate + H2O -> Acetate + D-Glucosamine 6-phosphate  (cytosol)

5. Alcohol dehydrogenase (methanol), EC 1.1.1.244
   Methanol + NAD+ <-> Formaldehyde + H+ + NADH  (cytosol)
   Genes: WP_019138835.1

6. Allantoate amidohydrolase, EC 3.5.3.9
   Allantoate + 2 H+ + 2 H2O -> CO2 + 2 Ammonium + (-)-Ureidoglycolate  (cytosol)

7. L-fucose isomerase, EC 5.3.1.3
   D Arabinose <-> D-Ribulose  (cytosol)
   Genes: WP_040542498.1

8. Cytidine hydrolase, EC 3.2.2.8
   Cytidine + H2O -> Cytosine + D-Ribose  (cytosol)
   Genes: WP_019138502.1

9. Ribokinase, EC 2.7.1.15
   ATP + D-Ribose -> ADP + H+ + Alpha-D-Ribose 5-phosphate  (cytosol)

10. Deoxyribokinase, EC 2.7.1.15
   ATP + Deoxyribose -> 2-Deoxy-D-ribose 5-phosphate + ADP + H+  (cytosol)

11. Deoxyribose-phosphate aldolase, EC 4.1.2.4
   2-Deoxy-D-ribose 5-phosphate -> Acetaldehyde + Glyceraldehyde 3-phosphate  (cytosol)
   Genes: WP_019138248.1 or WP_019138249.1

12. Tagatose-bisphosphate aldolase, EC 4.1.2.40
   D-Tagatose 1,6-biphosphate <-> Dihydroxyacetone phosphate + Glyceraldehyde 3-phosphate  (cytosol)

13. Glycerol kinase, EC 2.7.1.30
   ATP + Glycerol -> ADP + Glycerol 3-phosphate + H+  (cytosol)
   Genes: WP_019139192.1

14. Hydroxypyruvate reductase (NADH), EC 1.1.1.81
   H+ + Hydroxypyruvate + NADH -> (R)-Glycerate + NAD+  (cytosol)
   Genes: WP_019138863.1 or WP_019138954.1 or WP_019139367.1

15. Hydroxypyruvate reductase (NADPH), EC 1.1.1.81
   H+ + Hydroxypyruvate + NADPH -> (R)-Glycerate + NADP+  (cytosol)
   Genes: WP_019138954.1

16. Methylmalonyl-CoA decarboxylase, EC 4.1.1.9
   H+ + (S)-Methylmalonyl-CoA -> CO2 + Propanoyl-CoA  (cytosol)

17. Propanoyl-CoA: succinate CoA-transferase, EC 2.8.3.1
   Propanoyl-CoA + Succinate -> Propionate (n-C3:0) + Succinyl-CoA  (cytosol)
   Genes: WP_019138115.1

18. Acetate-CoA ligase (ADP-forming), EC 6.2.1.13
   ATP + CoA + Propionate (n-C3:0) -> ADP + Phosphate + Propanoyl-CoA  (cytosol)

19. Phosphate acetyltransferase, EC 2.3.1.8
   Phosphate + Propanoyl-CoA -> CoA + Propanoyl phosphate  (cytosol)

20. Propionate kinase, EC 2.7.2.15
   ADP + Propanoyl phosphate <-> ATP + Propionate (n-C3:0)  (cytosol)
   Genes: WP_019138412.1

21. Phosphofructokinase, EC 2.7.1.56
   ATP + D-Tagatose 6-phosphate -> ADP + H+ + D-Tagatose 1,6-biphosphate  (cytosol)
   Genes: WP_019138620.1

22. Phosphoglycolate phosphatase, EC 3.1.3.18
   2-Phosphoglycolate + H2O -> Glycolate + Phosphate  (cytosol)
   Genes: WP_019137871.1

23. Phosphoglucomutase, EC 5.4.2.5
   D-Glucose 1-phosphate <-> D-Glucose 6-phosphate  (cytosol)
   Genes: WP_019137998.1 or WP_019139134.1

24. Uridine hydrolase, EC 3.2.2.3
   H2O + Uridine -> D-Ribose + Uracil  (cytosol)
   Genes: WP_019138502.1

25. Xylose isomerase, EC 5.3.1.5
   D-Glucose <-> D-Fructose  (cytosol)

26. Hexokinase (D-fructose:ATP), EC 2.7.1.4
   ATP + D-Fructose -> ADP + D-Fructose 6-phosphate + H+  (cytosol)

Subsystem: Alternate Carbon Metabolism